One subsystem of Generated by homology with MetaCyc database (JunGeng/Microbiota-D3), a genome-scale metabolic model of an organism or community that the file does not name: 3 reactions and 3 genes.

1. L-ornithine carbamoyltransferase;ornithine carbamoyltransferase, catabolic, EC 2.1.3.3
   carbamoyl phosphate + L-ornithine <-> L-citrulline + H+ + phosphate  (system)
   Genes: WP_081741094.1

2. arginosuccinate synthetase;argininosuccinate synthase, EC 6.3.4.5
   ATP + L-aspartate + L-citrulline -> AMP + L-arginino-succinate + diphosphate + H+  (system)
   Genes: WP_022037946.1

3. argininosuccinate lyase;argininosuccinase, EC 4.3.2.1
   L-arginino-succinate <-> L-arginine + fumarate  (system)
   Genes: WP_024854387.1

Genes: WP_022037946.1, WP_024854387.1, WP_081741094.1

Subsystem: urea cycle